Sediminibacterium (asaldivar93/cobra): genome-scale metabolic model of an organism or community that the file does not name
File Seum.xml in the GitHub repository asaldivar93/cobra.

The model has 1333 reactions, 1205 metabolites and 2787 genes. Metabolites by compartment: cytosol 1058, extracellular 96, periplasm 47, intramembrane 4.
The model file names no subsystems; reactions are grouped by the subsystem or pathway that their identifiers have in BiGG, VMH, KEGG or MetaCyc, so a group may be only a fragment of its pathway.

Subsystems (reactions, genes):
- Reactions with no subsystem: 1105, 2520
- Transport: 123, 275
- Exchange and demand reactions: 105, 0

Biomass reaction _BIOMASS_Seum: 0.740446 Amino_Acids + 0.740446 FAME + 0.740446 Phospholipids + 0.740446 Intracellular_Metabolites + 0.740446 Cofactors + 0.740446 Peptidoglycan + 0.740446 RNA + 0.740446 DNA + 0.740446 Carbohydrates + 0.0063 ATP + 0.0063 H2O + 0.001 Nicotinamide adenine dinucleotide phosphate - reduced + 0.002 Nicotinamide adenine dinucleotide - reduced => biomass + 0.0063 ADP + 0.0063 Phosphate + 0.00774352 PROTON cy + 0.001 Nicotinamide adenine dinucleotide phosphate + 0.002 Nicotinamide adenine dinucleotide